One subsystem of ModelinRefCondition_dgdg183_9_12_15_c (bgoli/cbmpy-dev), a genome-scale metabolic model of an organism or community that the file does not name: 19 reactions.
The model file names no subsystems; reactions are grouped by the subsystem or pathway that their identifiers have in BiGG, VMH, KEGG or MetaCyc, so a group may be only a fragment of its pathway.

1. precorrin-6A reductase, EC 1.3.1.54
   H+ + NADPH + Precorrin 6A => NADP+ + Precorrin 6B  (cytosol)

2. precorrin-6Y C5,15-methyltransferase (decarboxylating), EC 2.1.1.132
   2 S-Adenosyl-L-methionine + Precorrin 6B => 2 H+ + CO2 + 2 S-Adenosyl-L-homocysteine + Precorrin 8  (cytosol)

3. Hydrogenobyrinate  <=> Hydrogenobyrinate a,c diamide
   2 ATP + H2O + 2 L-Glutamine + Reduced ferredoxin + Hydrogenobyrinate => 2 ADP + H+ + Diphosphate + 2 L-Glutamate + Oxidized ferredoxin + Hydrogenobyrinate a,c diamide  (cytosol)

4. chlorophyll a synthase, EC 2.5.1.62
   H+ + Chlorophyllide a + Phytyl diphosphate => Diphosphate + Chlorophyll a  (cytosol)

5. precorrin-2 C20-methyltransferase, EC 2.1.1.130
   S-Adenosyl-L-methionine + dihydrosirohydrochlorin => H+ + S-Adenosyl-L-homocysteine + Precorrin 3 A  (cytosol)

6. Precorrin 3A + Oxygen <=> Precorrin 3B
   H+ + 0.5 O2 + Precorrin 3 A => Precorrin 3B  (cytosol)

7. precorrin-3B C17-methyltransferase, EC 2.1.1.131
   S-Adenosyl-L-methionine + Precorrin 3B => 3 H+ + S-Adenosyl-L-homocysteine + Precorrin 4  (cytosol)

8. precorrin-4 C11-methyltransferase, EC 2.1.1.133
   S-Adenosyl-L-methionine + Precorrin 4 => H+ + S-Adenosyl-L-homocysteine + Precorrin 5  (cytosol)

9. cob(I)yrinic acid a,c-diamide adenosyltransferase, EC 2.5.1.17
   ATP + H+ + Cob(I)yrinate a,c diamide => Adenosyl cobyrinate diamide + Inorganic triphosphate  (cytosol)

10. uroporphyrinogen decarboxylase (uroporphyrinogen I), EC 4.1.1.37
   4 H+ + Uroporphyrinogen I => 4 CO2 + Coproporphyrinogen I  (cytosol)

11. Mg-protoporphyrin IX magnesium-lyase, EC 6.6.1.1
   ATP + H2O + Protoporphyrin + magnesium <=> ADP + 3 H+ + Phosphate + Magnesium protoporphyrin  (cytosol)

12. S-adenosyl-L-methionine_magnesium-protoporphyrin-IX O-methyltransferase, EC 2.1.1.11
   S-Adenosyl-L-methionine + Magnesium protoporphyrin => S-Adenosyl-L-homocysteine + Magnesium protoporphyrin monomethyl ester  (cytosol)

13. magnesium-protoporphyrin-IX 13-monomethyl ester,NADPH_h2o oxidoreductase (hydroxylating)
   H2O + NADP+ + Magnesium protoporphyrin monomethyl ester => H+ + NADPH + 13(1)-Hydroxy-magnesium-protoporphyrin IX 13-monomethyl ester  (cytosol)

14. magnesium-protoporphyrin-IX 13-monomethyl ester,NADPH_oxygen oxidoreductase (hydroxylating), EC 1.14.13.81
   H+ + O2 + NADPH + 13(1)-Hydroxy-magnesium-protoporphyrin IX 13-monomethyl ester => 2 H2O + NADP+ + 13(1)-Oxo-magnesium-protoporphyrin IX 13-monomethyl ester  (cytosol)

15. magnesium-protoporphyrin-IX 13-monomethyl ester NADPH_oxygen oxidoreductase (hydroxylating), EC 1.14.13.81
   H+ + O2 + NADPH + 13(1)-Oxo-magnesium-protoporphyrin IX 13-monomethyl ester => 2 H2O + NADP+ + Divinylprotochlorophyllide  (cytosol)

16. divinyl protochlorophyllide a 8-vinyl-reductase, EC 1.3.1.75
   H+ + NADPH + Divinylprotochlorophyllide => NADP+ + Protochlorophyllide  (cytosol)

17. magnesium-protoporphyrin-IX 13-monomethyl ester,NADPH
   NADP+ + 13(1)-Oxo-magnesium-protoporphyrin IX 13-monomethyl ester => H+ + NADPH + Divinylprotochlorophyllide  (cytosol)

18. magnesium-protoporphyrin-IX 13-monomethyl ester,NADPH
   NADP+ + 13(1)-Hydroxy-magnesium-protoporphyrin IX 13-monomethyl ester => H+ + NADPH + 13(1)-Oxo-magnesium-protoporphyrin IX 13-monomethyl ester  (cytosol)

19. magnesium-protoporphyrin-IX 13-monomethyl ester,NADPH_oxygen oxidoreductase (hydroxylating), EC 1.14.13.81
   H+ + O2 + NADPH + Magnesium protoporphyrin monomethyl ester => H2O + NADP+ + 13(1)-Hydroxy-magnesium-protoporphyrin IX 13-monomethyl ester  (cytosol)

Subsystem: Porphyrin and chlorophyll metabolism